lysine biosynthesis VI in an organism or community that the file does not name
Subsystem of SoFBA (taritkonuntakiet/dphil-fba-models), a genome-scale metabolic model of an organism or community that the file does not name. It holds 16 reactions and 12 genes.

reaction | equation | compartment | EC | gene rule | PMID
ASPARTATEKIN_RXN_p_day: ASPARTATEKIN-RXN:Aspartate kinase | L-ASPARTATE + 0.9 ATP + 0.1 aATP + 0.1 PROTON -> 0.8 ADP + L-BETA-ASPARTYL-P + 0.2 aADP | compartment p | 2.7.2.4 | (SOLYC11G040380.1) or (SOLYC01G005240.2) or (SOLYC11G040390.1) or (SOLYC11G072010.1) or (SOLYC06G064550.2) | -
ASPARTATE_SEMIALDEHYDE_DEHYDROGENASE_RXN_p_day: ASPARTATE-SEMIALDEHYDE-DEHYDROGENASE-RXN:Aspartate-semialdehyde dehydrogenase | NADPH + PROTON + L-BETA-ASPARTYL-P -> NADP + L-ASPARTATE-SEMIALDEHYDE + Pi | compartment p | 1.2.1.11 | SOLYC01G005250.2 | -
DIHYDRODIPICSYN_RXN_p_day: DIHYDRODIPICSYN-RXN:dihydrodipicolinate synthase | PYRUVATE + L-ASPARTATE-SEMIALDEHYDE -> PROTON + 2-3-DIHYDRODIPICOLINATE + 2 WATER | compartment p | 4.2.1.52 | (SOLYC10G083110.1) or (SOLYC03G044660.2) | -
DIHYDROPICRED_RXN_NAD_p_day: DIHYDROPICRED-RXN:Dihydrodipicolinate reductase | PROTON + NADH + 2-3-DIHYDRODIPICOLINATE -> NAD + DELTA1-PIPERIDEINE-2-6-DICARBOXYLATE | compartment p | 1.3.1.26 | (SOLYC03G026210.2) or (SOLYC01G098380.2) | -
RXN_7737_p_day: RXN-7737:NIL | DELTA1-PIPERIDEINE-2-6-DICARBOXYLATE + GLT + WATER + PROTON -> LL-DIAMINOPIMELATE + 2-KETOGLUTARATE | compartment p | - | - | -
DIAMINOPIMEPIM_RXN_p_day: DIAMINOPIMEPIM-RXN:Diaminopimelate epimerase | LL-DIAMINOPIMELATE -> MESO-DIAMINOPIMELATE | compartment p | 5.1.1.7 | SOLYC09G005700.2 | -
DIAMINOPIMDECARB_RXN_p_day: DIAMINOPIMDECARB-RXN:Diaminopimelate decarboxylase | PROTON + MESO-DIAMINOPIMELATE -> CARBON-DIOXIDE + LYS | compartment p | 4.1.1.20 | SOLYC01G109850.2 | -
DIHYDROPICRED_RXN_NADP_p_day: DIHYDROPICRED-RXN:Dihydrodipicolinate reductase | PROTON + NADPH + 2-3-DIHYDRODIPICOLINATE -> NADP + DELTA1-PIPERIDEINE-2-6-DICARBOXYLATE | compartment p | 1.3.1.26 | (SOLYC03G026210.2) or (SOLYC01G098380.2) | -
ASPARTATEKIN_RXN_p_night: ASPARTATEKIN-RXN:Aspartate kinase | 0.9 ATP + 0.1 PROTON + 0.1 aATP + L-ASPARTATE -> 0.2 aADP + L-BETA-ASPARTYL-P + 0.8 ADP | compartment p | 2.7.2.4 | (SOLYC11G040380.1) or (SOLYC01G005240.2) or (SOLYC11G040390.1) or (SOLYC11G072010.1) or (SOLYC06G064550.2) | -
ASPARTATE_SEMIALDEHYDE_DEHYDROGENASE_RXN_p_night: ASPARTATE-SEMIALDEHYDE-DEHYDROGENASE-RXN:Aspartate-semialdehyde dehydrogenase | PROTON + L-BETA-ASPARTYL-P + NADPH -> Pi + NADP + L-ASPARTATE-SEMIALDEHYDE | compartment p | 1.2.1.11 | SOLYC01G005250.2 | -
DIHYDRODIPICSYN_RXN_p_night: DIHYDRODIPICSYN-RXN:dihydrodipicolinate synthase | PYRUVATE + L-ASPARTATE-SEMIALDEHYDE -> PROTON + 2-3-DIHYDRODIPICOLINATE + 2 WATER | compartment p | 4.2.1.52 | (SOLYC10G083110.1) or (SOLYC03G044660.2) | -
DIHYDROPICRED_RXN_NAD_p_night: DIHYDROPICRED-RXN:Dihydrodipicolinate reductase | 2-3-DIHYDRODIPICOLINATE + PROTON + NADH -> DELTA1-PIPERIDEINE-2-6-DICARBOXYLATE + NAD | compartment p | 1.3.1.26 | (SOLYC03G026210.2) or (SOLYC01G098380.2) | -
RXN_7737_p_night: RXN-7737:NIL | PROTON + DELTA1-PIPERIDEINE-2-6-DICARBOXYLATE + WATER + GLT -> LL-DIAMINOPIMELATE + 2-KETOGLUTARATE | compartment p | - | - | -
DIAMINOPIMEPIM_RXN_p_night: DIAMINOPIMEPIM-RXN:Diaminopimelate epimerase | LL-DIAMINOPIMELATE -> MESO-DIAMINOPIMELATE | compartment p | 5.1.1.7 | SOLYC09G005700.2 | -
DIAMINOPIMDECARB_RXN_p_night: DIAMINOPIMDECARB-RXN:Diaminopimelate decarboxylase | MESO-DIAMINOPIMELATE + PROTON -> LYS + CARBON-DIOXIDE | compartment p | 4.1.1.20 | SOLYC01G109850.2 | -
DIHYDROPICRED_RXN_NADP_p_night: DIHYDROPICRED-RXN:Dihydrodipicolinate reductase | PROTON + 2-3-DIHYDRODIPICOLINATE + NADPH -> DELTA1-PIPERIDEINE-2-6-DICARBOXYLATE + NADP | compartment p | 1.3.1.26 | (SOLYC03G026210.2) or (SOLYC01G098380.2) | -